EC_HMR_wBiomass (SysBioChalmers/EnzymeConstrained_humanModels): Transport (part 29 of 102)
Organism: Homo sapiens
22879 reactions.
The model file names no subsystems; reactions are grouped by the subsystem or pathway that their identifiers have in BiGG, VMH, KEGG or MetaCyc, so a group may be only a fragment of its pathway.

6537. (No12) (HMR_0935No12)
   2.17865e-05 prot_P05177 [peroxisome] + pmet_HMR_0935 [cytosol] → 11-HETE [cytosol] + H2O [cytosol] + NADP+ [cytosol]

6538. (No13) (HMR_0935No13)
   2.17865e-05 prot_P13584 [peroxisome] + pmet_HMR_0935 [cytosol] → 11-HETE [cytosol] + H2O [cytosol] + NADP+ [cytosol]

6539. (No14) (HMR_0935No14)
   2.17865e-05 prot_Q7Z449 [peroxisome] + pmet_HMR_0935 [cytosol] → 11-HETE [cytosol] + H2O [cytosol] + NADP+ [cytosol]

6540. (No15) (HMR_0935No15)
   1.17702e-05 prot_P08684 [peroxisome] + pmet_HMR_0935 [cytosol] → 11-HETE [cytosol] + H2O [cytosol] + NADP+ [cytosol]

6541. (No16) (HMR_0935No16)
   2.17865e-05 prot_P24462 [peroxisome] + pmet_HMR_0935 [cytosol] → 11-HETE [cytosol] + H2O [cytosol] + NADP+ [cytosol]

6542. (No17) (HMR_0935No17)
   1.17702e-05 prot_P33261 [peroxisome] + pmet_HMR_0935 [cytosol] → 11-HETE [cytosol] + H2O [cytosol] + NADP+ [cytosol]

6543. (No18) (HMR_0935No18)
   2.17865e-05 prot_Q96SQ9 [peroxisome] + pmet_HMR_0935 [cytosol] → 11-HETE [cytosol] + H2O [cytosol] + NADP+ [cytosol]

6544. (No19) (HMR_0935No19)
   1.17702e-05 prot_Q9HBI6 [peroxisome] + pmet_HMR_0935 [cytosol] → 11-HETE [cytosol] + H2O [cytosol] + NADP+ [cytosol]

6545. (No20) (HMR_0935No20)
   2.17865e-05 prot_Q86W10 [peroxisome] + pmet_HMR_0935 [cytosol] → 11-HETE [cytosol] + H2O [cytosol] + NADP+ [cytosol]

6546. (No21) (HMR_0935No21)
   2.17865e-05 prot_Q9HCS2 [peroxisome] + pmet_HMR_0935 [cytosol] → 11-HETE [cytosol] + H2O [cytosol] + NADP+ [cytosol]

6547. (No22) (HMR_0935No22)
   2.17865e-05 prot_Q8N118 [peroxisome] + pmet_HMR_0935 [cytosol] → 11-HETE [cytosol] + H2O [cytosol] + NADP+ [cytosol]

6548. (No23) (HMR_0935No23)
   2.17865e-05 prot_P98187 [peroxisome] + pmet_HMR_0935 [cytosol] → 11-HETE [cytosol] + H2O [cytosol] + NADP+ [cytosol]

6549. (No24) (HMR_0935No24)
   1.17702e-05 prot_P20813 [peroxisome] + pmet_HMR_0935 [cytosol] → 11-HETE [cytosol] + H2O [cytosol] + NADP+ [cytosol]

6550. (No25) (HMR_0935No25)
   2.17865e-05 prot_P24903 [peroxisome] + pmet_HMR_0935 [cytosol] → 11-HETE [cytosol] + H2O [cytosol] + NADP+ [cytosol]

6551. (No26) (HMR_0935No26)
   2.17865e-05 prot_Q16696 [peroxisome] + pmet_HMR_0935 [cytosol] → 11-HETE [cytosol] + H2O [cytosol] + NADP+ [cytosol]

6552. (No27) (HMR_0935No27)
   2.17865e-05 prot_P20853 [peroxisome] + pmet_HMR_0935 [cytosol] → 11-HETE [cytosol] + H2O [cytosol] + NADP+ [cytosol]

6553. (No28) (HMR_0935No28)
   1.17702e-05 prot_P11509 [peroxisome] + pmet_HMR_0935 [cytosol] → 11-HETE [cytosol] + H2O [cytosol] + NADP+ [cytosol]

6554. (No1) (HMR_0936No1)
   2.17865e-05 prot_Q9HB55 [peroxisome] + pmet_HMR_0936 [cytosol] → 13-HETE [cytosol] + H2O [cytosol] + NADP+ [cytosol]

6555. (No2) (HMR_0936No2)
   2.17865e-05 prot_P10635 [peroxisome] + pmet_HMR_0936 [cytosol] → 13-HETE [cytosol] + H2O [cytosol] + NADP+ [cytosol]

6556. (No3) (HMR_0936No3)
   2.17865e-05 prot_P20815 [peroxisome] + pmet_HMR_0936 [cytosol] → 13-HETE [cytosol] + H2O [cytosol] + NADP+ [cytosol]

6557. (No4) (HMR_0936No4)
   2.17865e-05 prot_P33260 [peroxisome] + pmet_HMR_0936 [cytosol] → 13-HETE [cytosol] + H2O [cytosol] + NADP+ [cytosol]

6558. (No5) (HMR_0936No5)
   1.17702e-05 prot_P05181 [peroxisome] + pmet_HMR_0936 [cytosol] → 13-HETE [cytosol] + H2O [cytosol] + NADP+ [cytosol]

6559. (No6) (HMR_0936No6)
   2.17865e-05 prot_P51589 [peroxisome] + pmet_HMR_0936 [cytosol] → 13-HETE [cytosol] + H2O [cytosol] + NADP+ [cytosol]

6560. (No7) (HMR_0936No7)
   3.53564e-06 prot_P11511 [peroxisome] + pmet_HMR_0936 [cytosol] → 13-HETE [cytosol] + H2O [cytosol] + NADP+ [cytosol]

6561. (No8) (HMR_0936No8)
   2.17865e-05 prot_Q16678 [peroxisome] + pmet_HMR_0936 [cytosol] → 13-HETE [cytosol] + H2O [cytosol] + NADP+ [cytosol]

6562. (No9) (HMR_0936No9)
   4.77563e-08 prot_P11712 [peroxisome] + pmet_HMR_0936 [cytosol] → 13-HETE [cytosol] + H2O [cytosol] + NADP+ [cytosol]

6563. (No10) (HMR_0936No10)
   2.17865e-05 prot_P10632 [peroxisome] + pmet_HMR_0936 [cytosol] → 13-HETE [cytosol] + H2O [cytosol] + NADP+ [cytosol]

6564. (No11) (HMR_0936No11)
   2.17865e-05 prot_P04798 [peroxisome] + pmet_HMR_0936 [cytosol] → 13-HETE [cytosol] + H2O [cytosol] + NADP+ [cytosol]

6565. (No12) (HMR_0936No12)
   2.17865e-05 prot_P05177 [peroxisome] + pmet_HMR_0936 [cytosol] → 13-HETE [cytosol] + H2O [cytosol] + NADP+ [cytosol]

6566. (No13) (HMR_0936No13)
   2.17865e-05 prot_P13584 [peroxisome] + pmet_HMR_0936 [cytosol] → 13-HETE [cytosol] + H2O [cytosol] + NADP+ [cytosol]

6567. (No14) (HMR_0936No14)
   2.17865e-05 prot_Q7Z449 [peroxisome] + pmet_HMR_0936 [cytosol] → 13-HETE [cytosol] + H2O [cytosol] + NADP+ [cytosol]

6568. (No15) (HMR_0936No15)
   1.17702e-05 prot_P08684 [peroxisome] + pmet_HMR_0936 [cytosol] → 13-HETE [cytosol] + H2O [cytosol] + NADP+ [cytosol]

6569. (No16) (HMR_0936No16)
   2.17865e-05 prot_P24462 [peroxisome] + pmet_HMR_0936 [cytosol] → 13-HETE [cytosol] + H2O [cytosol] + NADP+ [cytosol]

6570. (No17) (HMR_0936No17)
   1.17702e-05 prot_P33261 [peroxisome] + pmet_HMR_0936 [cytosol] → 13-HETE [cytosol] + H2O [cytosol] + NADP+ [cytosol]

6571. (No18) (HMR_0936No18)
   2.17865e-05 prot_Q96SQ9 [peroxisome] + pmet_HMR_0936 [cytosol] → 13-HETE [cytosol] + H2O [cytosol] + NADP+ [cytosol]

6572. (No19) (HMR_0936No19)
   1.17702e-05 prot_Q9HBI6 [peroxisome] + pmet_HMR_0936 [cytosol] → 13-HETE [cytosol] + H2O [cytosol] + NADP+ [cytosol]

6573. (No20) (HMR_0936No20)
   2.17865e-05 prot_Q86W10 [peroxisome] + pmet_HMR_0936 [cytosol] → 13-HETE [cytosol] + H2O [cytosol] + NADP+ [cytosol]

6574. (No21) (HMR_0936No21)
   2.17865e-05 prot_Q9HCS2 [peroxisome] + pmet_HMR_0936 [cytosol] → 13-HETE [cytosol] + H2O [cytosol] + NADP+ [cytosol]

6575. (No22) (HMR_0936No22)
   2.17865e-05 prot_Q8N118 [peroxisome] + pmet_HMR_0936 [cytosol] → 13-HETE [cytosol] + H2O [cytosol] + NADP+ [cytosol]

6576. (No23) (HMR_0936No23)
   2.17865e-05 prot_P98187 [peroxisome] + pmet_HMR_0936 [cytosol] → 13-HETE [cytosol] + H2O [cytosol] + NADP+ [cytosol]

6577. (No24) (HMR_0936No24)
   1.17702e-05 prot_P20813 [peroxisome] + pmet_HMR_0936 [cytosol] → 13-HETE [cytosol] + H2O [cytosol] + NADP+ [cytosol]

6578. (No25) (HMR_0936No25)
   2.17865e-05 prot_P24903 [peroxisome] + pmet_HMR_0936 [cytosol] → 13-HETE [cytosol] + H2O [cytosol] + NADP+ [cytosol]

6579. (No26) (HMR_0936No26)
   2.17865e-05 prot_Q16696 [peroxisome] + pmet_HMR_0936 [cytosol] → 13-HETE [cytosol] + H2O [cytosol] + NADP+ [cytosol]

6580. (No27) (HMR_0936No27)
   2.17865e-05 prot_P20853 [peroxisome] + pmet_HMR_0936 [cytosol] → 13-HETE [cytosol] + H2O [cytosol] + NADP+ [cytosol]

6581. (No28) (HMR_0936No28)
   1.17702e-05 prot_P11509 [peroxisome] + pmet_HMR_0936 [cytosol] → 13-HETE [cytosol] + H2O [cytosol] + NADP+ [cytosol]

6582. (No1) (HMR_0937No1)
   2.17865e-05 prot_Q9HB55 [peroxisome] + pmet_HMR_0937 [cytosol] → 16(R)-HETE [cytosol] + H2O [cytosol] + NADP+ [cytosol]

6583. (No2) (HMR_0937No2)
   2.17865e-05 prot_P10635 [peroxisome] + pmet_HMR_0937 [cytosol] → 16(R)-HETE [cytosol] + H2O [cytosol] + NADP+ [cytosol]

6584. (No3) (HMR_0937No3)
   2.17865e-05 prot_P20815 [peroxisome] + pmet_HMR_0937 [cytosol] → 16(R)-HETE [cytosol] + H2O [cytosol] + NADP+ [cytosol]

6585. (No4) (HMR_0937No4)
   2.17865e-05 prot_P33260 [peroxisome] + pmet_HMR_0937 [cytosol] → 16(R)-HETE [cytosol] + H2O [cytosol] + NADP+ [cytosol]

6586. (No5) (HMR_0937No5)
   1.17702e-05 prot_P05181 [peroxisome] + pmet_HMR_0937 [cytosol] → 16(R)-HETE [cytosol] + H2O [cytosol] + NADP+ [cytosol]

6587. (No6) (HMR_0937No6)
   2.17865e-05 prot_P51589 [peroxisome] + pmet_HMR_0937 [cytosol] → 16(R)-HETE [cytosol] + H2O [cytosol] + NADP+ [cytosol]

6588. (No7) (HMR_0937No7)
   3.53564e-06 prot_P11511 [peroxisome] + pmet_HMR_0937 [cytosol] → 16(R)-HETE [cytosol] + H2O [cytosol] + NADP+ [cytosol]

6589. (No8) (HMR_0937No8)
   2.17865e-05 prot_Q16678 [peroxisome] + pmet_HMR_0937 [cytosol] → 16(R)-HETE [cytosol] + H2O [cytosol] + NADP+ [cytosol]

6590. (No9) (HMR_0937No9)
   4.77563e-08 prot_P11712 [peroxisome] + pmet_HMR_0937 [cytosol] → 16(R)-HETE [cytosol] + H2O [cytosol] + NADP+ [cytosol]

6591. (No10) (HMR_0937No10)
   2.17865e-05 prot_P10632 [peroxisome] + pmet_HMR_0937 [cytosol] → 16(R)-HETE [cytosol] + H2O [cytosol] + NADP+ [cytosol]

6592. (No11) (HMR_0937No11)
   2.17865e-05 prot_P04798 [peroxisome] + pmet_HMR_0937 [cytosol] → 16(R)-HETE [cytosol] + H2O [cytosol] + NADP+ [cytosol]

6593. (No12) (HMR_0937No12)
   2.17865e-05 prot_P05177 [peroxisome] + pmet_HMR_0937 [cytosol] → 16(R)-HETE [cytosol] + H2O [cytosol] + NADP+ [cytosol]

6594. (No13) (HMR_0937No13)
   2.17865e-05 prot_P13584 [peroxisome] + pmet_HMR_0937 [cytosol] → 16(R)-HETE [cytosol] + H2O [cytosol] + NADP+ [cytosol]

6595. (No14) (HMR_0937No14)
   2.17865e-05 prot_Q7Z449 [peroxisome] + pmet_HMR_0937 [cytosol] → 16(R)-HETE [cytosol] + H2O [cytosol] + NADP+ [cytosol]

6596. (No15) (HMR_0937No15)
   1.17702e-05 prot_P08684 [peroxisome] + pmet_HMR_0937 [cytosol] → 16(R)-HETE [cytosol] + H2O [cytosol] + NADP+ [cytosol]

6597. (No16) (HMR_0937No16)
   2.17865e-05 prot_P24462 [peroxisome] + pmet_HMR_0937 [cytosol] → 16(R)-HETE [cytosol] + H2O [cytosol] + NADP+ [cytosol]

6598. (No17) (HMR_0937No17)
   1.17702e-05 prot_P33261 [peroxisome] + pmet_HMR_0937 [cytosol] → 16(R)-HETE [cytosol] + H2O [cytosol] + NADP+ [cytosol]

6599. (No18) (HMR_0937No18)
   2.17865e-05 prot_Q96SQ9 [peroxisome] + pmet_HMR_0937 [cytosol] → 16(R)-HETE [cytosol] + H2O [cytosol] + NADP+ [cytosol]

6600. (No19) (HMR_0937No19)
   1.17702e-05 prot_Q9HBI6 [peroxisome] + pmet_HMR_0937 [cytosol] → 16(R)-HETE [cytosol] + H2O [cytosol] + NADP+ [cytosol]

6601. (No20) (HMR_0937No20)
   2.17865e-05 prot_Q86W10 [peroxisome] + pmet_HMR_0937 [cytosol] → 16(R)-HETE [cytosol] + H2O [cytosol] + NADP+ [cytosol]

6602. (No21) (HMR_0937No21)
   2.17865e-05 prot_Q9HCS2 [peroxisome] + pmet_HMR_0937 [cytosol] → 16(R)-HETE [cytosol] + H2O [cytosol] + NADP+ [cytosol]

6603. (No22) (HMR_0937No22)
   2.17865e-05 prot_Q8N118 [peroxisome] + pmet_HMR_0937 [cytosol] → 16(R)-HETE [cytosol] + H2O [cytosol] + NADP+ [cytosol]

6604. (No23) (HMR_0937No23)
   2.17865e-05 prot_P98187 [peroxisome] + pmet_HMR_0937 [cytosol] → 16(R)-HETE [cytosol] + H2O [cytosol] + NADP+ [cytosol]

6605. (No24) (HMR_0937No24)
   1.17702e-05 prot_P20813 [peroxisome] + pmet_HMR_0937 [cytosol] → 16(R)-HETE [cytosol] + H2O [cytosol] + NADP+ [cytosol]

6606. (No25) (HMR_0937No25)
   2.17865e-05 prot_P24903 [peroxisome] + pmet_HMR_0937 [cytosol] → 16(R)-HETE [cytosol] + H2O [cytosol] + NADP+ [cytosol]

6607. (No26) (HMR_0937No26)
   2.17865e-05 prot_Q16696 [peroxisome] + pmet_HMR_0937 [cytosol] → 16(R)-HETE [cytosol] + H2O [cytosol] + NADP+ [cytosol]

6608. (No27) (HMR_0937No27)
   2.17865e-05 prot_P20853 [peroxisome] + pmet_HMR_0937 [cytosol] → 16(R)-HETE [cytosol] + H2O [cytosol] + NADP+ [cytosol]

6609. (No28) (HMR_0937No28)
   1.17702e-05 prot_P11509 [peroxisome] + pmet_HMR_0937 [cytosol] → 16(R)-HETE [cytosol] + H2O [cytosol] + NADP+ [cytosol]

6610. (No1) (HMR_0938No1)
   2.17865e-05 prot_Q9HB55 [peroxisome] + pmet_HMR_0938 [cytosol] → 17-HETE [cytosol] + H2O [cytosol] + NADP+ [cytosol]

6611. (No2) (HMR_0938No2)
   2.17865e-05 prot_P10635 [peroxisome] + pmet_HMR_0938 [cytosol] → 17-HETE [cytosol] + H2O [cytosol] + NADP+ [cytosol]

6612. (No3) (HMR_0938No3)
   2.17865e-05 prot_P20815 [peroxisome] + pmet_HMR_0938 [cytosol] → 17-HETE [cytosol] + H2O [cytosol] + NADP+ [cytosol]

6613. (No4) (HMR_0938No4)
   2.17865e-05 prot_P33260 [peroxisome] + pmet_HMR_0938 [cytosol] → 17-HETE [cytosol] + H2O [cytosol] + NADP+ [cytosol]

6614. (No5) (HMR_0938No5)
   1.17702e-05 prot_P05181 [peroxisome] + pmet_HMR_0938 [cytosol] → 17-HETE [cytosol] + H2O [cytosol] + NADP+ [cytosol]

6615. (No6) (HMR_0938No6)
   2.17865e-05 prot_P51589 [peroxisome] + pmet_HMR_0938 [cytosol] → 17-HETE [cytosol] + H2O [cytosol] + NADP+ [cytosol]

6616. (No7) (HMR_0938No7)
   3.53564e-06 prot_P11511 [peroxisome] + pmet_HMR_0938 [cytosol] → 17-HETE [cytosol] + H2O [cytosol] + NADP+ [cytosol]

6617. (No8) (HMR_0938No8)
   2.17865e-05 prot_Q16678 [peroxisome] + pmet_HMR_0938 [cytosol] → 17-HETE [cytosol] + H2O [cytosol] + NADP+ [cytosol]

6618. (No9) (HMR_0938No9)
   4.77563e-08 prot_P11712 [peroxisome] + pmet_HMR_0938 [cytosol] → 17-HETE [cytosol] + H2O [cytosol] + NADP+ [cytosol]

6619. (No10) (HMR_0938No10)
   2.17865e-05 prot_P10632 [peroxisome] + pmet_HMR_0938 [cytosol] → 17-HETE [cytosol] + H2O [cytosol] + NADP+ [cytosol]

6620. (No11) (HMR_0938No11)
   2.17865e-05 prot_P04798 [peroxisome] + pmet_HMR_0938 [cytosol] → 17-HETE [cytosol] + H2O [cytosol] + NADP+ [cytosol]

6621. (No12) (HMR_0938No12)
   2.17865e-05 prot_P05177 [peroxisome] + pmet_HMR_0938 [cytosol] → 17-HETE [cytosol] + H2O [cytosol] + NADP+ [cytosol]

6622. (No13) (HMR_0938No13)
   2.17865e-05 prot_P13584 [peroxisome] + pmet_HMR_0938 [cytosol] → 17-HETE [cytosol] + H2O [cytosol] + NADP+ [cytosol]

6623. (No14) (HMR_0938No14)
   2.17865e-05 prot_Q7Z449 [peroxisome] + pmet_HMR_0938 [cytosol] → 17-HETE [cytosol] + H2O [cytosol] + NADP+ [cytosol]

6624. (No15) (HMR_0938No15)
   1.17702e-05 prot_P08684 [peroxisome] + pmet_HMR_0938 [cytosol] → 17-HETE [cytosol] + H2O [cytosol] + NADP+ [cytosol]

6625. (No16) (HMR_0938No16)
   2.17865e-05 prot_P24462 [peroxisome] + pmet_HMR_0938 [cytosol] → 17-HETE [cytosol] + H2O [cytosol] + NADP+ [cytosol]

6626. (No17) (HMR_0938No17)
   1.17702e-05 prot_P33261 [peroxisome] + pmet_HMR_0938 [cytosol] → 17-HETE [cytosol] + H2O [cytosol] + NADP+ [cytosol]

6627. (No18) (HMR_0938No18)
   2.17865e-05 prot_Q96SQ9 [peroxisome] + pmet_HMR_0938 [cytosol] → 17-HETE [cytosol] + H2O [cytosol] + NADP+ [cytosol]

6628. (No19) (HMR_0938No19)
   1.17702e-05 prot_Q9HBI6 [peroxisome] + pmet_HMR_0938 [cytosol] → 17-HETE [cytosol] + H2O [cytosol] + NADP+ [cytosol]

6629. (No20) (HMR_0938No20)
   2.17865e-05 prot_Q86W10 [peroxisome] + pmet_HMR_0938 [cytosol] → 17-HETE [cytosol] + H2O [cytosol] + NADP+ [cytosol]

6630. (No21) (HMR_0938No21)
   2.17865e-05 prot_Q9HCS2 [peroxisome] + pmet_HMR_0938 [cytosol] → 17-HETE [cytosol] + H2O [cytosol] + NADP+ [cytosol]

6631. (No22) (HMR_0938No22)
   2.17865e-05 prot_Q8N118 [peroxisome] + pmet_HMR_0938 [cytosol] → 17-HETE [cytosol] + H2O [cytosol] + NADP+ [cytosol]

6632. (No23) (HMR_0938No23)
   2.17865e-05 prot_P98187 [peroxisome] + pmet_HMR_0938 [cytosol] → 17-HETE [cytosol] + H2O [cytosol] + NADP+ [cytosol]

6633. (No24) (HMR_0938No24)
   1.17702e-05 prot_P20813 [peroxisome] + pmet_HMR_0938 [cytosol] → 17-HETE [cytosol] + H2O [cytosol] + NADP+ [cytosol]

6634. (No25) (HMR_0938No25)
   2.17865e-05 prot_P24903 [peroxisome] + pmet_HMR_0938 [cytosol] → 17-HETE [cytosol] + H2O [cytosol] + NADP+ [cytosol]

6635. (No26) (HMR_0938No26)
   2.17865e-05 prot_Q16696 [peroxisome] + pmet_HMR_0938 [cytosol] → 17-HETE [cytosol] + H2O [cytosol] + NADP+ [cytosol]

6636. (No27) (HMR_0938No27)
   2.17865e-05 prot_P20853 [peroxisome] + pmet_HMR_0938 [cytosol] → 17-HETE [cytosol] + H2O [cytosol] + NADP+ [cytosol]

6637. (No28) (HMR_0938No28)
   1.17702e-05 prot_P11509 [peroxisome] + pmet_HMR_0938 [cytosol] → 17-HETE [cytosol] + H2O [cytosol] + NADP+ [cytosol]

6638. (No1) (HMR_0939No1)
   2.17865e-05 prot_Q9HB55 [peroxisome] + pmet_HMR_0939 [cytosol] → 18-HETE [cytosol] + H2O [cytosol] + NADP+ [cytosol]

6639. (No2) (HMR_0939No2)
   2.17865e-05 prot_P10635 [peroxisome] + pmet_HMR_0939 [cytosol] → 18-HETE [cytosol] + H2O [cytosol] + NADP+ [cytosol]

6640. (No3) (HMR_0939No3)
   2.17865e-05 prot_P20815 [peroxisome] + pmet_HMR_0939 [cytosol] → 18-HETE [cytosol] + H2O [cytosol] + NADP+ [cytosol]

6641. (No4) (HMR_0939No4)
   2.17865e-05 prot_P33260 [peroxisome] + pmet_HMR_0939 [cytosol] → 18-HETE [cytosol] + H2O [cytosol] + NADP+ [cytosol]

6642. (No5) (HMR_0939No5)
   1.17702e-05 prot_P05181 [peroxisome] + pmet_HMR_0939 [cytosol] → 18-HETE [cytosol] + H2O [cytosol] + NADP+ [cytosol]

6643. (No6) (HMR_0939No6)
   2.17865e-05 prot_P51589 [peroxisome] + pmet_HMR_0939 [cytosol] → 18-HETE [cytosol] + H2O [cytosol] + NADP+ [cytosol]

6644. (No7) (HMR_0939No7)
   3.53564e-06 prot_P11511 [peroxisome] + pmet_HMR_0939 [cytosol] → 18-HETE [cytosol] + H2O [cytosol] + NADP+ [cytosol]

6645. (No8) (HMR_0939No8)
   2.17865e-05 prot_Q16678 [peroxisome] + pmet_HMR_0939 [cytosol] → 18-HETE [cytosol] + H2O [cytosol] + NADP+ [cytosol]

6646. (No9) (HMR_0939No9)
   4.77563e-08 prot_P11712 [peroxisome] + pmet_HMR_0939 [cytosol] → 18-HETE [cytosol] + H2O [cytosol] + NADP+ [cytosol]

6647. (No10) (HMR_0939No10)
   2.17865e-05 prot_P10632 [peroxisome] + pmet_HMR_0939 [cytosol] → 18-HETE [cytosol] + H2O [cytosol] + NADP+ [cytosol]

6648. (No11) (HMR_0939No11)
   2.17865e-05 prot_P04798 [peroxisome] + pmet_HMR_0939 [cytosol] → 18-HETE [cytosol] + H2O [cytosol] + NADP+ [cytosol]

6649. (No12) (HMR_0939No12)
   2.17865e-05 prot_P05177 [peroxisome] + pmet_HMR_0939 [cytosol] → 18-HETE [cytosol] + H2O [cytosol] + NADP+ [cytosol]

6650. (No13) (HMR_0939No13)
   2.17865e-05 prot_P13584 [peroxisome] + pmet_HMR_0939 [cytosol] → 18-HETE [cytosol] + H2O [cytosol] + NADP+ [cytosol]

6651. (No14) (HMR_0939No14)
   2.17865e-05 prot_Q7Z449 [peroxisome] + pmet_HMR_0939 [cytosol] → 18-HETE [cytosol] + H2O [cytosol] + NADP+ [cytosol]

6652. (No15) (HMR_0939No15)
   1.17702e-05 prot_P08684 [peroxisome] + pmet_HMR_0939 [cytosol] → 18-HETE [cytosol] + H2O [cytosol] + NADP+ [cytosol]

6653. (No16) (HMR_0939No16)
   2.17865e-05 prot_P24462 [peroxisome] + pmet_HMR_0939 [cytosol] → 18-HETE [cytosol] + H2O [cytosol] + NADP+ [cytosol]

6654. (No17) (HMR_0939No17)
   1.17702e-05 prot_P33261 [peroxisome] + pmet_HMR_0939 [cytosol] → 18-HETE [cytosol] + H2O [cytosol] + NADP+ [cytosol]

6655. (No18) (HMR_0939No18)
   2.17865e-05 prot_Q96SQ9 [peroxisome] + pmet_HMR_0939 [cytosol] → 18-HETE [cytosol] + H2O [cytosol] + NADP+ [cytosol]

6656. (No19) (HMR_0939No19)
   1.17702e-05 prot_Q9HBI6 [peroxisome] + pmet_HMR_0939 [cytosol] → 18-HETE [cytosol] + H2O [cytosol] + NADP+ [cytosol]

6657. (No20) (HMR_0939No20)
   2.17865e-05 prot_Q86W10 [peroxisome] + pmet_HMR_0939 [cytosol] → 18-HETE [cytosol] + H2O [cytosol] + NADP+ [cytosol]

6658. (No21) (HMR_0939No21)
   2.17865e-05 prot_Q9HCS2 [peroxisome] + pmet_HMR_0939 [cytosol] → 18-HETE [cytosol] + H2O [cytosol] + NADP+ [cytosol]

6659. (No22) (HMR_0939No22)
   2.17865e-05 prot_Q8N118 [peroxisome] + pmet_HMR_0939 [cytosol] → 18-HETE [cytosol] + H2O [cytosol] + NADP+ [cytosol]

6660. (No23) (HMR_0939No23)
   2.17865e-05 prot_P98187 [peroxisome] + pmet_HMR_0939 [cytosol] → 18-HETE [cytosol] + H2O [cytosol] + NADP+ [cytosol]

6661. (No24) (HMR_0939No24)
   1.17702e-05 prot_P20813 [peroxisome] + pmet_HMR_0939 [cytosol] → 18-HETE [cytosol] + H2O [cytosol] + NADP+ [cytosol]

6662. (No25) (HMR_0939No25)
   2.17865e-05 prot_P24903 [peroxisome] + pmet_HMR_0939 [cytosol] → 18-HETE [cytosol] + H2O [cytosol] + NADP+ [cytosol]

6663. (No26) (HMR_0939No26)
   2.17865e-05 prot_Q16696 [peroxisome] + pmet_HMR_0939 [cytosol] → 18-HETE [cytosol] + H2O [cytosol] + NADP+ [cytosol]

6664. (No27) (HMR_0939No27)
   2.17865e-05 prot_P20853 [peroxisome] + pmet_HMR_0939 [cytosol] → 18-HETE [cytosol] + H2O [cytosol] + NADP+ [cytosol]

6665. (No28) (HMR_0939No28)
   1.17702e-05 prot_P11509 [peroxisome] + pmet_HMR_0939 [cytosol] → 18-HETE [cytosol] + H2O [cytosol] + NADP+ [cytosol]

6666. (No1) (HMR_0940No1)
   2.17865e-05 prot_Q9HB55 [peroxisome] + pmet_HMR_0940 [cytosol] → 19(S)-HETE [cytosol] + H2O [cytosol] + NADP+ [cytosol]

6667. (No2) (HMR_0940No2)
   2.17865e-05 prot_P10635 [peroxisome] + pmet_HMR_0940 [cytosol] → 19(S)-HETE [cytosol] + H2O [cytosol] + NADP+ [cytosol]

6668. (No3) (HMR_0940No3)
   2.17865e-05 prot_P20815 [peroxisome] + pmet_HMR_0940 [cytosol] → 19(S)-HETE [cytosol] + H2O [cytosol] + NADP+ [cytosol]

6669. (No4) (HMR_0940No4)
   2.17865e-05 prot_P33260 [peroxisome] + pmet_HMR_0940 [cytosol] → 19(S)-HETE [cytosol] + H2O [cytosol] + NADP+ [cytosol]

6670. (No5) (HMR_0940No5)
   1.17702e-05 prot_P05181 [peroxisome] + pmet_HMR_0940 [cytosol] → 19(S)-HETE [cytosol] + H2O [cytosol] + NADP+ [cytosol]

6671. (No6) (HMR_0940No6)
   2.17865e-05 prot_P51589 [peroxisome] + pmet_HMR_0940 [cytosol] → 19(S)-HETE [cytosol] + H2O [cytosol] + NADP+ [cytosol]

6672. (No7) (HMR_0940No7)
   3.53564e-06 prot_P11511 [peroxisome] + pmet_HMR_0940 [cytosol] → 19(S)-HETE [cytosol] + H2O [cytosol] + NADP+ [cytosol]

6673. (No8) (HMR_0940No8)
   2.17865e-05 prot_Q16678 [peroxisome] + pmet_HMR_0940 [cytosol] → 19(S)-HETE [cytosol] + H2O [cytosol] + NADP+ [cytosol]

6674. (No9) (HMR_0940No9)
   4.77563e-08 prot_P11712 [peroxisome] + pmet_HMR_0940 [cytosol] → 19(S)-HETE [cytosol] + H2O [cytosol] + NADP+ [cytosol]

6675. (No10) (HMR_0940No10)
   2.17865e-05 prot_P10632 [peroxisome] + pmet_HMR_0940 [cytosol] → 19(S)-HETE [cytosol] + H2O [cytosol] + NADP+ [cytosol]

6676. (No11) (HMR_0940No11)
   2.17865e-05 prot_P04798 [peroxisome] + pmet_HMR_0940 [cytosol] → 19(S)-HETE [cytosol] + H2O [cytosol] + NADP+ [cytosol]

6677. (No12) (HMR_0940No12)
   2.17865e-05 prot_P05177 [peroxisome] + pmet_HMR_0940 [cytosol] → 19(S)-HETE [cytosol] + H2O [cytosol] + NADP+ [cytosol]

6678. (No13) (HMR_0940No13)
   2.17865e-05 prot_P13584 [peroxisome] + pmet_HMR_0940 [cytosol] → 19(S)-HETE [cytosol] + H2O [cytosol] + NADP+ [cytosol]

6679. (No14) (HMR_0940No14)
   2.17865e-05 prot_Q7Z449 [peroxisome] + pmet_HMR_0940 [cytosol] → 19(S)-HETE [cytosol] + H2O [cytosol] + NADP+ [cytosol]

6680. (No15) (HMR_0940No15)
   1.17702e-05 prot_P08684 [peroxisome] + pmet_HMR_0940 [cytosol] → 19(S)-HETE [cytosol] + H2O [cytosol] + NADP+ [cytosol]

6681. (No16) (HMR_0940No16)
   2.17865e-05 prot_P24462 [peroxisome] + pmet_HMR_0940 [cytosol] → 19(S)-HETE [cytosol] + H2O [cytosol] + NADP+ [cytosol]

6682. (No17) (HMR_0940No17)
   1.17702e-05 prot_P33261 [peroxisome] + pmet_HMR_0940 [cytosol] → 19(S)-HETE [cytosol] + H2O [cytosol] + NADP+ [cytosol]

6683. (No18) (HMR_0940No18)
   2.17865e-05 prot_Q96SQ9 [peroxisome] + pmet_HMR_0940 [cytosol] → 19(S)-HETE [cytosol] + H2O [cytosol] + NADP+ [cytosol]

6684. (No19) (HMR_0940No19)
   1.17702e-05 prot_Q9HBI6 [peroxisome] + pmet_HMR_0940 [cytosol] → 19(S)-HETE [cytosol] + H2O [cytosol] + NADP+ [cytosol]

6685. (No20) (HMR_0940No20)
   2.17865e-05 prot_Q86W10 [peroxisome] + pmet_HMR_0940 [cytosol] → 19(S)-HETE [cytosol] + H2O [cytosol] + NADP+ [cytosol]

6686. (No21) (HMR_0940No21)
   2.17865e-05 prot_Q9HCS2 [peroxisome] + pmet_HMR_0940 [cytosol] → 19(S)-HETE [cytosol] + H2O [cytosol] + NADP+ [cytosol]

6687. (No22) (HMR_0940No22)
   2.17865e-05 prot_Q8N118 [peroxisome] + pmet_HMR_0940 [cytosol] → 19(S)-HETE [cytosol] + H2O [cytosol] + NADP+ [cytosol]

6688. (No23) (HMR_0940No23)
   2.17865e-05 prot_P98187 [peroxisome] + pmet_HMR_0940 [cytosol] → 19(S)-HETE [cytosol] + H2O [cytosol] + NADP+ [cytosol]

6689. (No24) (HMR_0940No24)
   1.17702e-05 prot_P20813 [peroxisome] + pmet_HMR_0940 [cytosol] → 19(S)-HETE [cytosol] + H2O [cytosol] + NADP+ [cytosol]

6690. (No25) (HMR_0940No25)
   2.17865e-05 prot_P24903 [peroxisome] + pmet_HMR_0940 [cytosol] → 19(S)-HETE [cytosol] + H2O [cytosol] + NADP+ [cytosol]

6691. (No26) (HMR_0940No26)
   2.17865e-05 prot_Q16696 [peroxisome] + pmet_HMR_0940 [cytosol] → 19(S)-HETE [cytosol] + H2O [cytosol] + NADP+ [cytosol]

6692. (No27) (HMR_0940No27)
   2.17865e-05 prot_P20853 [peroxisome] + pmet_HMR_0940 [cytosol] → 19(S)-HETE [cytosol] + H2O [cytosol] + NADP+ [cytosol]

6693. (No28) (HMR_0940No28)
   1.17702e-05 prot_P11509 [peroxisome] + pmet_HMR_0940 [cytosol] → 19(S)-HETE [cytosol] + H2O [cytosol] + NADP+ [cytosol]

6694. (No1) (HMR_0941No1)
   pmet_HMR_0941 [cytosol] + 0.000334672 prot_Q5TCH4 [peroxisome] → 20-hydroxy-arachidonate [cytosol] + H2O [cytosol] + NADP+ [cytosol]

6695. (No2) (HMR_0941No2)
   pmet_HMR_0941 [cytosol] + 0.000334672 prot_Q02928 [peroxisome] → 20-hydroxy-arachidonate [cytosol] + H2O [cytosol] + NADP+ [cytosol]

6696. (No1) (HMR_0942No1)
   2.17865e-05 prot_Q9HB55 [peroxisome] + pmet_HMR_0942 [cytosol] → 5,6-EET [cytosol] + H2O [cytosol] + NADP+ [cytosol]

6697. (No2) (HMR_0942No2)
   2.17865e-05 prot_P10635 [peroxisome] + pmet_HMR_0942 [cytosol] → 5,6-EET [cytosol] + H2O [cytosol] + NADP+ [cytosol]

6698. (No3) (HMR_0942No3)
   2.17865e-05 prot_P20815 [peroxisome] + pmet_HMR_0942 [cytosol] → 5,6-EET [cytosol] + H2O [cytosol] + NADP+ [cytosol]

6699. (No4) (HMR_0942No4)
   2.17865e-05 prot_P33260 [peroxisome] + pmet_HMR_0942 [cytosol] → 5,6-EET [cytosol] + H2O [cytosol] + NADP+ [cytosol]

6700. (No5) (HMR_0942No5)
   1.17702e-05 prot_P05181 [peroxisome] + pmet_HMR_0942 [cytosol] → 5,6-EET [cytosol] + H2O [cytosol] + NADP+ [cytosol]

6701. (No6) (HMR_0942No6)
   2.17865e-05 prot_P51589 [peroxisome] + pmet_HMR_0942 [cytosol] → 5,6-EET [cytosol] + H2O [cytosol] + NADP+ [cytosol]

6702. (No7) (HMR_0942No7)
   3.53564e-06 prot_P11511 [peroxisome] + pmet_HMR_0942 [cytosol] → 5,6-EET [cytosol] + H2O [cytosol] + NADP+ [cytosol]

6703. (No8) (HMR_0942No8)
   2.17865e-05 prot_Q16678 [peroxisome] + pmet_HMR_0942 [cytosol] → 5,6-EET [cytosol] + H2O [cytosol] + NADP+ [cytosol]

6704. (No9) (HMR_0942No9)
   4.77563e-08 prot_P11712 [peroxisome] + pmet_HMR_0942 [cytosol] → 5,6-EET [cytosol] + H2O [cytosol] + NADP+ [cytosol]

6705. (No10) (HMR_0942No10)
   2.17865e-05 prot_P10632 [peroxisome] + pmet_HMR_0942 [cytosol] → 5,6-EET [cytosol] + H2O [cytosol] + NADP+ [cytosol]

6706. (No11) (HMR_0942No11)
   2.17865e-05 prot_P04798 [peroxisome] + pmet_HMR_0942 [cytosol] → 5,6-EET [cytosol] + H2O [cytosol] + NADP+ [cytosol]

6707. (No12) (HMR_0942No12)
   2.17865e-05 prot_P05177 [peroxisome] + pmet_HMR_0942 [cytosol] → 5,6-EET [cytosol] + H2O [cytosol] + NADP+ [cytosol]

6708. (No13) (HMR_0942No13)
   2.17865e-05 prot_P13584 [peroxisome] + pmet_HMR_0942 [cytosol] → 5,6-EET [cytosol] + H2O [cytosol] + NADP+ [cytosol]

6709. (No14) (HMR_0942No14)
   2.17865e-05 prot_Q7Z449 [peroxisome] + pmet_HMR_0942 [cytosol] → 5,6-EET [cytosol] + H2O [cytosol] + NADP+ [cytosol]

6710. (No15) (HMR_0942No15)
   1.17702e-05 prot_P08684 [peroxisome] + pmet_HMR_0942 [cytosol] → 5,6-EET [cytosol] + H2O [cytosol] + NADP+ [cytosol]

6711. (No16) (HMR_0942No16)
   2.17865e-05 prot_P24462 [peroxisome] + pmet_HMR_0942 [cytosol] → 5,6-EET [cytosol] + H2O [cytosol] + NADP+ [cytosol]

6712. (No17) (HMR_0942No17)
   1.17702e-05 prot_P33261 [peroxisome] + pmet_HMR_0942 [cytosol] → 5,6-EET [cytosol] + H2O [cytosol] + NADP+ [cytosol]

6713. (No18) (HMR_0942No18)
   2.17865e-05 prot_Q96SQ9 [peroxisome] + pmet_HMR_0942 [cytosol] → 5,6-EET [cytosol] + H2O [cytosol] + NADP+ [cytosol]

6714. (No19) (HMR_0942No19)
   1.17702e-05 prot_Q9HBI6 [peroxisome] + pmet_HMR_0942 [cytosol] → 5,6-EET [cytosol] + H2O [cytosol] + NADP+ [cytosol]

6715. (No20) (HMR_0942No20)
   2.17865e-05 prot_Q86W10 [peroxisome] + pmet_HMR_0942 [cytosol] → 5,6-EET [cytosol] + H2O [cytosol] + NADP+ [cytosol]

6716. (No21) (HMR_0942No21)
   2.17865e-05 prot_Q9HCS2 [peroxisome] + pmet_HMR_0942 [cytosol] → 5,6-EET [cytosol] + H2O [cytosol] + NADP+ [cytosol]

6717. (No22) (HMR_0942No22)
   2.17865e-05 prot_Q8N118 [peroxisome] + pmet_HMR_0942 [cytosol] → 5,6-EET [cytosol] + H2O [cytosol] + NADP+ [cytosol]

6718. (No23) (HMR_0942No23)
   2.17865e-05 prot_P98187 [peroxisome] + pmet_HMR_0942 [cytosol] → 5,6-EET [cytosol] + H2O [cytosol] + NADP+ [cytosol]

6719. (No24) (HMR_0942No24)
   1.17702e-05 prot_P20813 [peroxisome] + pmet_HMR_0942 [cytosol] → 5,6-EET [cytosol] + H2O [cytosol] + NADP+ [cytosol]

6720. (No25) (HMR_0942No25)
   2.17865e-05 prot_P24903 [peroxisome] + pmet_HMR_0942 [cytosol] → 5,6-EET [cytosol] + H2O [cytosol] + NADP+ [cytosol]

6721. (No26) (HMR_0942No26)
   2.17865e-05 prot_Q16696 [peroxisome] + pmet_HMR_0942 [cytosol] → 5,6-EET [cytosol] + H2O [cytosol] + NADP+ [cytosol]

6722. (No27) (HMR_0942No27)
   2.17865e-05 prot_P20853 [peroxisome] + pmet_HMR_0942 [cytosol] → 5,6-EET [cytosol] + H2O [cytosol] + NADP+ [cytosol]

6723. (No28) (HMR_0942No28)
   1.17702e-05 prot_P11509 [peroxisome] + pmet_HMR_0942 [cytosol] → 5,6-EET [cytosol] + H2O [cytosol] + NADP+ [cytosol]

6724. (No1) (HMR_0943No1)
   0.00896057 prot_Q9HB55 [peroxisome] + pmet_HMR_0943 [cytosol] → 5,6-EET [cytosol] + FAD [cytosol] + H2O [cytosol]

6725. (No2) (HMR_0943No2)
   0.00896057 prot_P10635 [peroxisome] + pmet_HMR_0943 [cytosol] → 5,6-EET [cytosol] + FAD [cytosol] + H2O [cytosol]

6726. (No3) (HMR_0943No3)
   0.00896057 prot_P20815 [peroxisome] + pmet_HMR_0943 [cytosol] → 5,6-EET [cytosol] + FAD [cytosol] + H2O [cytosol]

6727. (No4) (HMR_0943No4)
   0.00896057 prot_P33260 [peroxisome] + pmet_HMR_0943 [cytosol] → 5,6-EET [cytosol] + FAD [cytosol] + H2O [cytosol]

6728. (No5) (HMR_0943No5)
   1.71468e-05 prot_P05181 [peroxisome] + pmet_HMR_0943 [cytosol] → 5,6-EET [cytosol] + FAD [cytosol] + H2O [cytosol]

6729. (No6) (HMR_0943No6)
   0.00896057 prot_P51589 [peroxisome] + pmet_HMR_0943 [cytosol] → 5,6-EET [cytosol] + FAD [cytosol] + H2O [cytosol]

6730. (No7) (HMR_0943No7)
   3.53564e-06 prot_P11511 [peroxisome] + pmet_HMR_0943 [cytosol] → 5,6-EET [cytosol] + FAD [cytosol] + H2O [cytosol]

6731. (No8) (HMR_0943No8)
   0.00896057 prot_Q16678 [peroxisome] + pmet_HMR_0943 [cytosol] → 5,6-EET [cytosol] + FAD [cytosol] + H2O [cytosol]

6732. (No9) (HMR_0943No9)
   4.77563e-08 prot_P11712 [peroxisome] + pmet_HMR_0943 [cytosol] → 5,6-EET [cytosol] + FAD [cytosol] + H2O [cytosol]

6733. (No10) (HMR_0943No10)
   0.00896057 prot_P10632 [peroxisome] + pmet_HMR_0943 [cytosol] → 5,6-EET [cytosol] + FAD [cytosol] + H2O [cytosol]

6734. (No11) (HMR_0943No11)
   0.00896057 prot_P04798 [peroxisome] + pmet_HMR_0943 [cytosol] → 5,6-EET [cytosol] + FAD [cytosol] + H2O [cytosol]

6735. (No12) (HMR_0943No12)
   0.00896057 prot_P05177 [peroxisome] + pmet_HMR_0943 [cytosol] → 5,6-EET [cytosol] + FAD [cytosol] + H2O [cytosol]

6736. (No13) (HMR_0943No13)
   0.00896057 prot_P13584 [peroxisome] + pmet_HMR_0943 [cytosol] → 5,6-EET [cytosol] + FAD [cytosol] + H2O [cytosol]

6737. (No14) (HMR_0943No14)
   0.00896057 prot_Q7Z449 [peroxisome] + pmet_HMR_0943 [cytosol] → 5,6-EET [cytosol] + FAD [cytosol] + H2O [cytosol]

6738. (No15) (HMR_0943No15)
   1.71468e-05 prot_P08684 [peroxisome] + pmet_HMR_0943 [cytosol] → 5,6-EET [cytosol] + FAD [cytosol] + H2O [cytosol]

6739. (No16) (HMR_0943No16)
   0.00896057 prot_P24462 [peroxisome] + pmet_HMR_0943 [cytosol] → 5,6-EET [cytosol] + FAD [cytosol] + H2O [cytosol]

6740. (No17) (HMR_0943No17)
   1.71468e-05 prot_P33261 [peroxisome] + pmet_HMR_0943 [cytosol] → 5,6-EET [cytosol] + FAD [cytosol] + H2O [cytosol]

6741. (No18) (HMR_0943No18)
   0.00896057 prot_Q96SQ9 [peroxisome] + pmet_HMR_0943 [cytosol] → 5,6-EET [cytosol] + FAD [cytosol] + H2O [cytosol]

6742. (No19) (HMR_0943No19)
   1.71468e-05 prot_Q9HBI6 [peroxisome] + pmet_HMR_0943 [cytosol] → 5,6-EET [cytosol] + FAD [cytosol] + H2O [cytosol]

6743. (No20) (HMR_0943No20)
   0.00896057 prot_Q86W10 [peroxisome] + pmet_HMR_0943 [cytosol] → 5,6-EET [cytosol] + FAD [cytosol] + H2O [cytosol]

6744. (No21) (HMR_0943No21)
   0.00896057 prot_Q9HCS2 [peroxisome] + pmet_HMR_0943 [cytosol] → 5,6-EET [cytosol] + FAD [cytosol] + H2O [cytosol]

6745. (No22) (HMR_0943No22)
   0.00896057 prot_Q8N118 [peroxisome] + pmet_HMR_0943 [cytosol] → 5,6-EET [cytosol] + FAD [cytosol] + H2O [cytosol]

6746. (No23) (HMR_0943No23)
   0.00896057 prot_P98187 [peroxisome] + pmet_HMR_0943 [cytosol] → 5,6-EET [cytosol] + FAD [cytosol] + H2O [cytosol]

6747. (No24) (HMR_0943No24)
   1.71468e-05 prot_P20813 [peroxisome] + pmet_HMR_0943 [cytosol] → 5,6-EET [cytosol] + FAD [cytosol] + H2O [cytosol]

6748. (No25) (HMR_0943No25)
   0.00896057 prot_P24903 [peroxisome] + pmet_HMR_0943 [cytosol] → 5,6-EET [cytosol] + FAD [cytosol] + H2O [cytosol]

6749. (No26) (HMR_0943No26)
   0.00896057 prot_Q16696 [peroxisome] + pmet_HMR_0943 [cytosol] → 5,6-EET [cytosol] + FAD [cytosol] + H2O [cytosol]

6750. (No27) (HMR_0943No27)
   0.00896057 prot_P20853 [peroxisome] + pmet_HMR_0943 [cytosol] → 5,6-EET [cytosol] + FAD [cytosol] + H2O [cytosol]

6751. (No28) (HMR_0943No28)
   1.71468e-05 prot_P11509 [peroxisome] + pmet_HMR_0943 [cytosol] → 5,6-EET [cytosol] + FAD [cytosol] + H2O [cytosol]

6752. (No1) (HMR_0944No1)
   0.00896057 prot_Q9HB55 [peroxisome] + pmet_HMR_0944 [endoplasmic reticulum] → 5,6-EET [endoplasmic reticulum] + FAD [endoplasmic reticulum] + H2O [endoplasmic reticulum]

6753. (No2) (HMR_0944No2)
   0.00896057 prot_P10635 [peroxisome] + pmet_HMR_0944 [endoplasmic reticulum] → 5,6-EET [endoplasmic reticulum] + FAD [endoplasmic reticulum] + H2O [endoplasmic reticulum]

6754. (No3) (HMR_0944No3)
   0.00896057 prot_P20815 [peroxisome] + pmet_HMR_0944 [endoplasmic reticulum] → 5,6-EET [endoplasmic reticulum] + FAD [endoplasmic reticulum] + H2O [endoplasmic reticulum]

6755. (No4) (HMR_0944No4)
   0.00896057 prot_P33260 [peroxisome] + pmet_HMR_0944 [endoplasmic reticulum] → 5,6-EET [endoplasmic reticulum] + FAD [endoplasmic reticulum] + H2O [endoplasmic reticulum]

6756. (No5) (HMR_0944No5)
   1.71468e-05 prot_P05181 [peroxisome] + pmet_HMR_0944 [endoplasmic reticulum] → 5,6-EET [endoplasmic reticulum] + FAD [endoplasmic reticulum] + H2O [endoplasmic reticulum]

6757. (No6) (HMR_0944No6)
   0.00896057 prot_P51589 [peroxisome] + pmet_HMR_0944 [endoplasmic reticulum] → 5,6-EET [endoplasmic reticulum] + FAD [endoplasmic reticulum] + H2O [endoplasmic reticulum]

6758. (No7) (HMR_0944No7)
   3.53564e-06 prot_P11511 [peroxisome] + pmet_HMR_0944 [endoplasmic reticulum] → 5,6-EET [endoplasmic reticulum] + FAD [endoplasmic reticulum] + H2O [endoplasmic reticulum]

6759. (No8) (HMR_0944No8)
   0.00896057 prot_Q16678 [peroxisome] + pmet_HMR_0944 [endoplasmic reticulum] → 5,6-EET [endoplasmic reticulum] + FAD [endoplasmic reticulum] + H2O [endoplasmic reticulum]

6760. (No9) (HMR_0944No9)
   4.77563e-08 prot_P11712 [peroxisome] + pmet_HMR_0944 [endoplasmic reticulum] → 5,6-EET [endoplasmic reticulum] + FAD [endoplasmic reticulum] + H2O [endoplasmic reticulum]

6761. (No10) (HMR_0944No10)
   0.00896057 prot_P10632 [peroxisome] + pmet_HMR_0944 [endoplasmic reticulum] → 5,6-EET [endoplasmic reticulum] + FAD [endoplasmic reticulum] + H2O [endoplasmic reticulum]

6762. (No11) (HMR_0944No11)
   0.00896057 prot_P04798 [peroxisome] + pmet_HMR_0944 [endoplasmic reticulum] → 5,6-EET [endoplasmic reticulum] + FAD [endoplasmic reticulum] + H2O [endoplasmic reticulum]

6763. (No12) (HMR_0944No12)
   0.00896057 prot_P05177 [peroxisome] + pmet_HMR_0944 [endoplasmic reticulum] → 5,6-EET [endoplasmic reticulum] + FAD [endoplasmic reticulum] + H2O [endoplasmic reticulum]

6764. (No13) (HMR_0944No13)
   0.00896057 prot_P13584 [peroxisome] + pmet_HMR_0944 [endoplasmic reticulum] → 5,6-EET [endoplasmic reticulum] + FAD [endoplasmic reticulum] + H2O [endoplasmic reticulum]

6765. (No14) (HMR_0944No14)
   0.00896057 prot_Q7Z449 [peroxisome] + pmet_HMR_0944 [endoplasmic reticulum] → 5,6-EET [endoplasmic reticulum] + FAD [endoplasmic reticulum] + H2O [endoplasmic reticulum]

6766. (No15) (HMR_0944No15)
   1.71468e-05 prot_P08684 [peroxisome] + pmet_HMR_0944 [endoplasmic reticulum] → 5,6-EET [endoplasmic reticulum] + FAD [endoplasmic reticulum] + H2O [endoplasmic reticulum]

6767. (No16) (HMR_0944No16)
   0.00896057 prot_P24462 [peroxisome] + pmet_HMR_0944 [endoplasmic reticulum] → 5,6-EET [endoplasmic reticulum] + FAD [endoplasmic reticulum] + H2O [endoplasmic reticulum]

6768. (No17) (HMR_0944No17)
   1.71468e-05 prot_P33261 [peroxisome] + pmet_HMR_0944 [endoplasmic reticulum] → 5,6-EET [endoplasmic reticulum] + FAD [endoplasmic reticulum] + H2O [endoplasmic reticulum]

6769. (No18) (HMR_0944No18)
   0.00896057 prot_Q96SQ9 [peroxisome] + pmet_HMR_0944 [endoplasmic reticulum] → 5,6-EET [endoplasmic reticulum] + FAD [endoplasmic reticulum] + H2O [endoplasmic reticulum]

6770. (No19) (HMR_0944No19)
   1.71468e-05 prot_Q9HBI6 [peroxisome] + pmet_HMR_0944 [endoplasmic reticulum] → 5,6-EET [endoplasmic reticulum] + FAD [endoplasmic reticulum] + H2O [endoplasmic reticulum]

6771. (No20) (HMR_0944No20)
   0.00896057 prot_Q86W10 [peroxisome] + pmet_HMR_0944 [endoplasmic reticulum] → 5,6-EET [endoplasmic reticulum] + FAD [endoplasmic reticulum] + H2O [endoplasmic reticulum]

6772. (No21) (HMR_0944No21)
   0.00896057 prot_Q9HCS2 [peroxisome] + pmet_HMR_0944 [endoplasmic reticulum] → 5,6-EET [endoplasmic reticulum] + FAD [endoplasmic reticulum] + H2O [endoplasmic reticulum]

6773. (No22) (HMR_0944No22)
   0.00896057 prot_Q8N118 [peroxisome] + pmet_HMR_0944 [endoplasmic reticulum] → 5,6-EET [endoplasmic reticulum] + FAD [endoplasmic reticulum] + H2O [endoplasmic reticulum]

6774. (No23) (HMR_0944No23)
   0.00896057 prot_P98187 [peroxisome] + pmet_HMR_0944 [endoplasmic reticulum] → 5,6-EET [endoplasmic reticulum] + FAD [endoplasmic reticulum] + H2O [endoplasmic reticulum]

6775. (No24) (HMR_0944No24)
   1.71468e-05 prot_P20813 [peroxisome] + pmet_HMR_0944 [endoplasmic reticulum] → 5,6-EET [endoplasmic reticulum] + FAD [endoplasmic reticulum] + H2O [endoplasmic reticulum]

6776. (No25) (HMR_0944No25)
   0.00896057 prot_P24903 [peroxisome] + pmet_HMR_0944 [endoplasmic reticulum] → 5,6-EET [endoplasmic reticulum] + FAD [endoplasmic reticulum] + H2O [endoplasmic reticulum]

6777. (No26) (HMR_0944No26)
   0.00896057 prot_Q16696 [peroxisome] + pmet_HMR_0944 [endoplasmic reticulum] → 5,6-EET [endoplasmic reticulum] + FAD [endoplasmic reticulum] + H2O [endoplasmic reticulum]

6778. (No27) (HMR_0944No27)
   0.00896057 prot_P20853 [peroxisome] + pmet_HMR_0944 [endoplasmic reticulum] → 5,6-EET [endoplasmic reticulum] + FAD [endoplasmic reticulum] + H2O [endoplasmic reticulum]

6779. (No28) (HMR_0944No28)
   1.71468e-05 prot_P11509 [peroxisome] + pmet_HMR_0944 [endoplasmic reticulum] → 5,6-EET [endoplasmic reticulum] + FAD [endoplasmic reticulum] + H2O [endoplasmic reticulum]

6780. (No1) (HMR_0945No1)
   0.00015015 prot_P34913 [peroxisome] + pmet_HMR_0945 [cytosol] → 5,6-DHET [cytosol]

6781. (No2) (HMR_0945No2)
   0.000326103 prot_P07099 [peroxisome] + pmet_HMR_0945 [cytosol] → 5,6-DHET [cytosol]

6782. (No1) (HMR_0946No1)
   2.17865e-05 prot_Q9HB55 [peroxisome] + pmet_HMR_0946 [cytosol] → 8,9-EET [cytosol] + H2O [cytosol] + NADP+ [cytosol]

6783. (No2) (HMR_0946No2)
   2.17865e-05 prot_P10635 [peroxisome] + pmet_HMR_0946 [cytosol] → 8,9-EET [cytosol] + H2O [cytosol] + NADP+ [cytosol]